Glycerophospholipid metabolism in Staphylococcus epidermidis 12142587 (part 2 of 2)
Subsystem of AGORA2 Staphylococcus epidermidis 12142587, a genome-scale metabolic model of Staphylococcus epidermidis 12142587, version 2.01. It holds 176 reactions and 61 genes.

reaction | equation | compartment | EC | gene rule | PMID
isohexadecanoyl-glycerol-3-phosphate O-acyltransferase | Glycerol 3-phosphate + H+ + fa6coa,Iso-C16:0 CoA Isohexadecanoyl-CoA → 1-isohexadecanoyl-sn-glycerol 3-phosphate (14-methyl-pentadecanoyl, iso-C16) + CoA | cytosol | 2.3.1.15 | C775_RS0100890 and C775_RS0101705 | -
isohexadecanoyl-1-acylglycerol-3-phosphate O-acyltransferase | 1-isohexadecanoyl-sn-glycerol 3-phosphate (14-methyl-pentadecanoyl, iso-C16) + fa6coa,Iso-C16:0 CoA Isohexadecanoyl-CoA → CoA + H+ + 1,2-diisohexadecanoyl-sn-glycerol 3-phosphate (14-methyl-pentadecanoyl, iso-C16) | cytosol | 2.3.1.51 | WP_002474689.1 or C775_RS0104365 | -
isohexadecanoyl-phosphatidate cytidylyltransferase | CTP + H+ + 1,2-diisohexadecanoyl-sn-glycerol 3-phosphate (14-methyl-pentadecanoyl, iso-C16) → CDP-1,2-diisohexadecanoylglycerol (14-methyl-pentadecanoyl, iso-C16) + Diphosphate | cytosol | 2.7.7.41 | EQW00_RS07940 or C775_RS0101860 | -
isohexadecanoyl-CDPdiacylglycerolsn-glycerol-3-phosphate 3-phosphatidyltransferase | CDP-1,2-diisohexadecanoylglycerol (14-methyl-pentadecanoyl, iso-C16) + Glycerol 3-phosphate → CMP + H+ + Phosphatidylglycerophosphate (14-methylpentadecanoyl, iso-C16) | cytosol | 2.7.8.5 | C775_RS0101970 or WP_002468559.1 | -
isoheptadecanoyl-glycerol-3-phosphate O-acyltransferase | Glycerol 3-phosphate + fa11coa, Iso-C17:0 CoA Isoheptadecanoyl-CoA → 1-isoheptadecanoyl-sn-glycerol 3-phosphate (15-methyl-hexadecanoyl, iso-C17) + CoA | cytosol | 2.3.1.15 | C775_RS0100890 and C775_RS0101705 | -
isoheptadecanoyl-1-acylglycerol-3-phosphate O-acyltransferase | 1-isoheptadecanoyl-sn-glycerol 3-phosphate (15-methyl-hexadecanoyl, iso-C17) + fa11coa, Iso-C17:0 CoA Isoheptadecanoyl-CoA → CoA + 1,2-diisoheptadecanoyl-sn-glycerol 3-phosphate (15-methyl-hexadecanoyl, iso-C17) | cytosol | 2.3.1.51 | WP_002474689.1 or C775_RS0104365 | -
isoheptadecanoyl-phosphatidate cytidylyltransferase | CTP + H+ + 1,2-diisoheptadecanoyl-sn-glycerol 3-phosphate (15-methyl-hexadecanoyl, iso-C17) → CDP-1,2-diisoheptadecanoylglycerol (15-methyl-hexadecanoyl, iso-C17) + Diphosphate | cytosol | 2.7.7.41 | EQW00_RS07940 or C775_RS0101860 | -
isoheptadecanoyl-CDPdiacylglycerolsn-glycerol-3-phosphate 3-phosphatidyltransferase | CDP-1,2-diisoheptadecanoylglycerol (15-methyl-hexadecanoyl, iso-C17) + Glycerol 3-phosphate → CMP + H+ + Phosphatidylglycerophosphate (15-methyl-hexadecanoyl, iso-C17) | cytosol | 2.7.8.5 | WP_002468559.1 or C775_RS0101970 | -
isoheptadecanoyl-Phosphatidylglycerophosphate phosphohydrolase | H2O + Phosphatidylglycerophosphate (15-methyl-hexadecanoyl, iso-C17) → Phosphatidylglycerol (15-methyl-hexadecanoyl, iso-C17) + phosphate | cytosol | 3.1.3.27 | - | -
isoheptadecanoyl-CDPdiacylglycerol-serine O-phosphatidyltransferase | CDP-1,2-diisoheptadecanoylglycerol (15-methyl-hexadecanoyl, iso-C17) + L-serine → CMP + H+ + Phosphatidylserine (15-methyl-hexadecanoyl, iso-C17) | cytosol | 2.7.8.8 | - | -
isoheptadecanoyl-phosphatidylserine decarboxylase | H+ + Phosphatidylserine (15-methyl-hexadecanoyl, iso-C17) → CO2 + Phosphatidylethanolamine (15-methyl-hexadecanoyl, iso-C17) | cytosol | 4.1.1.65 | - | -
isoheptadecanoyl-phosphatidic acid phosphatase | H2O + 1,2-diisoheptadecanoyl-sn-glycerol 3-phosphate (15-methyl-hexadecanoyl, iso-C17) → 1,2-Diisoheptadecanoyl-sn-glycerol + phosphate | cytosol | 3.1.3.4 | - | -
isoheptadecanoyl-Diacylglycerol kinase | 1,2-Diisoheptadecanoyl-sn-glycerol + ATP → ADP + H+ + 1,2-diisoheptadecanoyl-sn-glycerol 3-phosphate (15-methyl-hexadecanoyl, iso-C17) | cytosol | 2.7.1.107 | C775_RS0105610 or WP_002473921.1 or WP_017464651.1 | -
glycerol-3-phosphate cytidylyltransferase | CTP + Glycerol 3-phosphate + H+ → CDPglycerol + Diphosphate | cytosol | 2.7.7.39 | tagD or C775_RS0103505 | -
Glycerol-3-Phosphate Dehydrogenase (NAD) | Glycerol 3-phosphate + NAD+ ⇌ Dihydroxyacetone phosphate + H+ + NADH | cytosol | 1.1.1.94 | C775_RS0100280 or C775_RS0100280 | -
Alkaline Phosphatase | Dihydroxyacetone phosphate + H2O → glycerone + phosphate | cytosol | 3.1.3.1 | C775_RS0107195 or WP_017464518.1 or WP_002470345.1 | -
glycerol-3-phosphate dehydrogenase (NADP) | Glycerol 3-phosphate + NADP+ → Dihydroxyacetone phosphate + H+ + NADPH | cytosol | 1.1.1.94 | C775_RS0100280 or C775_RS0100280 | -
glycerol-3-phosphate dehydrogenase (ubiquinone-8) | Glycerol 3-phosphate + Ubiquinone-8 → Dihydroxyacetone phosphate + Ubiquinol-8 | cytosol | 1.1.99.5 | WP_017464204.1 or WP_002473549.1 | -
glycerol-3-phosphate dehydrogenase (menaquinone-8) | Glycerol 3-phosphate + Menaquinone 8 → Dihydroxyacetone phosphate + Menaquinol 8 | cytosol | 1.1.99.5 | C775_RS0101140 | -
glycerol-3-phosphate dehydrogenase (demethylmenaquinone-8) | 2-Demethylmenaquinone 8 + Glycerol 3-phosphate → 2-Demethylmenaquinol 8 + Dihydroxyacetone phosphate | cytosol | 1.1.99.5 | C775_RS0101140 | -
glycerol 3 phosphate dehydrogenase FAD irreversible | FAD + Glycerol 3-phosphate → Dihydroxyacetone phosphate + FADH2 | cytosol | - | C775_RS0101140 or (WP_002473549.1 or WP_017464204.1) | -
Glycerophosphodiester glycerophosphohydrolase | Glycerophosphodiester + H2O ⇌ Glycerol 3-phosphate + H+ + alcohol | cytosol | - | WP_002493951.1 | -
Phosphatidylserine syntase (n-C18:0) | CDP-1,2-dioctadecanoylglycerol + L-serine → CMP + H+ + phosphatidylserine (dioctadecanoyl, n-C18:0) | cytosol | 2.7.8.8 | - | -
Phosphatidylserine decarboxylase (n-C18:0) | H+ + phosphatidylserine (dioctadecanoyl, n-C18:0) → CO2 + phosphatidylethanolamine (dioctadecanoyl, n-C18:0) | cytosol | 4.1.1.65 | - | -
anteisopentadecanoyl-UDP-glucosyltransferase (monoglucosyl) | 1,2-Dianteisopentadecanoyl-sn-glycerol + UDPglucose ⇌ H+ + Monoglucosyl-1,2 dianteisopentadecanoylglycerol + UDP | cytosol | - | C775_RS0102855 | -
anteisopentadecanoyl-UDP-glucosyltransferase (diglucosyl) | Monoglucosyl-1,2 dianteisopentadecanoylglycerol + UDPglucose ⇌ Diglucosyl-1,2 dianteisopentadecanoylglycerol + H+ + UDP | cytosol | - | C775_RS0102855 | -
N-Acyl-L-amino-acid amidohydrolase | N-Acyl-L-amino acid + H2O ⇌ R total + H+ + L-2-Amino acid | cytosol | - | WP_017464783.1 or WP_017464352.1 | -
1,2-Diacyl-3-beta-D-galactosyl-sn-glycerol acylhydrolase | D-Galactosyldiacylglycerol + 2 H2O ⇌ Galactosylglycerol + 2 R total + 2 H+ | cytosol | - | C775_RS0102275 or C775_RS0102435 | -
apolipoprotein N acyl transferase | Acetyl-CoA + H2O + 2,3,4,5-Tetrahydrodipicolinate ⇌ N Acetyl L 2 amino 6 oxopimelate + CoA | cytosol | 2.3.1.- | 1235440.3.2282.peg | -
6-carboxyhexanoate-CoA ligase | ATP + CoA + Pimelate → AMP + Pimeloyl-CoA + Diphosphate | cytosol | 6.2.1.14 | - | -
CTP:D-fructose-6-phosphate 1-phosphotransferase | CTP + D-Fructose 6-phosphate ⇌ CDP + D-Fructose 1,6-bisphosphate + H+ | cytosol | - | C775_RS0111055 or C775_RS0111050 or WP_002474112.1 | -
diacylglycerol kinase (n-C12:0) | 1,2-Diacyl-sn-glycerol (didodecanoyl, n-C12:0) + ATP → ADP + H+ + 1,2-didodecanoyl-sn-glycerol 3-phosphate | cytosol | 2.7.1.107 | WP_017464651.1 or WP_002473921.1 or C775_RS0105610 | -
diacylglycerol kinase (n-C14:0) | 1,2-Diacyl-sn-glycerol (ditetradecanoyl, n-C14:0) + ATP → ADP + H+ + 1,2-ditetradecanoyl-sn-glycerol 3-phosphate | cytosol | 2.7.1.107 | C775_RS0105610 or WP_017464651.1 or WP_002473921.1 | -
diacylglycerol kinase (n-C14:1) | 1,2-Diacyl-sn-glycerol (ditetradec-7-enoyl, n-C14:1) + ATP → ADP + H+ + 1,2-ditetradec-7-enoyl-sn-glycerol 3-phosphate | cytosol | 2.7.1.107 | WP_002473921.1 or WP_017464651.1 or C775_RS0105610 | -
diacylglycerol kinase (n-C16:0) | 1,2-Diacyl-sn-glycerol (dihexadecanoyl, n-C16:0) + ATP → ADP + H+ + 1,2-dihexadecanoyl-sn-glycerol 3-phosphate | cytosol | 2.7.1.107 | C775_RS0105610 or WP_017464651.1 or WP_002473921.1 | -
diacylglycerol kinase (n-C16:1) | 1,2-Diacyl-sn-glycerol (dihexadec-9-enoyl, n-C16:1) + ATP → ADP + H+ + 1,2-dihexadec-9-enoyl-sn-glycerol 3-phosphate | cytosol | 2.7.1.107 | WP_017464651.1 or WP_002473921.1 or C775_RS0105610 | -
diacylglycerol kinase (n-C18:1) | 1,2-Diacyl-sn-glycerol (dioctadec-11-enoyl, n-C18:1) + ATP → ADP + H+ + 1,2-dioctadec-11-enoyl-sn-glycerol 3-phosphate | cytosol | 2.7.1.107 | WP_017464651.1 or WP_002473921.1 or C775_RS0105610 | -
Ethanolamine-Phosphate Cytidylyltransferase | (2-Aminoethyl)phosphonate + CTP + H+ → CMP-2-aminoethylphosphonate + Diphosphate | cytosol | 2.7.7.14 | C775_RS0105485 | -
Glycerol 1,2-cyclic phosphate 2-glycerophosphohydrolase | Glycerol 1,2-cyclic phosphate + H2O ⇌ DL-Glyceryl 1-phosphate | cytosol | - | WP_002493951.1 | -
Glycerophosphodiester Phosphodiesterase (Glycerophosphocholine) | sn-Glycero-3-phosphocholine + H2O → Choline + Glycerol 3-phosphate + H+ | cytosol | 3.1.4.2, 3.1.4.46 | (C775_RS0104335 or WP_017464389.1 or WP_017464283.1 or C775_RS0101280) or C775_RS0102525 or WP_002493951.1 | -
Choline dehydrogenase (NADP) | Choline + NADP+ ⇌ betaine aldehyde + H+ + NADPH | cytosol | - | WP_017464505.1 or C775_RS0103320 | -
Choline Kinase | ATP + Choline → ADP + choline phosphate(1-) + H+ | cytosol | 2.7.1.32 | C775_RS0103250 or WP_002474387.1 | -
Phosphatidylcholine:Sterol O-Acyltransferase | cholesterol + Phosphatidylcholine → lysophosphatidylcholine + cholesterol ester | cytosol | 2.3.1.43 | WP_017464949.1 or C775_RS0108800 | -
Lysolecithin 2,3-acylmutase | 2-Acyl-Sn-Glycero-3-Phosphocholine ⇌ lysophosphatidylcholine | cytosol | - | C775_RS0104070 or glmM or C775_RS0106655 | -
Lysoplasmalogen Ethanolamine Phosphohydrolase | 1-(1-Alkenyl)-Sn-Glycero-3-Phosphoethanolamine + H2O → 1-(1-Alkenyl)-Sn-Glycerol + O-phosphonatoethanaminium(1-) + H+ | cytosol | 3.1.4.38 | WP_032605311.1 | -
Phosphoethanolamine Cytidyltransferase | CTP + O-phosphonatoethanaminium(1-) + H+ → CDP-ethanolamine(1-) + Diphosphate | cytosol | 2.7.7.14 | C775_RS0105485 | -
Alkyl Acylglycerol Phosphoethanolamine Transferase | 1-alkyl 2-acylglycerol + CDP-ethanolamine(1-) + H+ → 1-alkyl 2-acylglycerol 3-phosphoethanolamine + CMP + H2O | cytosol | - | WP_002446226.1 or C775_RS0101470 | -
S-Adenosyl-L-Methionine:Ethanolamine-Phosphate N-Methyltransferase | S-Adenosyl-L-methionine + O-phosphonatoethanaminium(1-) ⇌ N-methylethanolaminium phosphate(1-) + S-Adenosyl-L-homocysteine + H+ | cytosol | 2.1.1.103 | WP_017465150.1 | -
anteisopentadecanoyl-Diacylglycerol kinase | 1,2-Dianteisopentadecanoyl-sn-glycerol + ATP → ADP + H+ + 1,2-dianteisopentadecanoyl-sn-glycerol 3-phosphate (12-methyl-tetradecanoyl, anteiso-C15) | cytosol | 2.7.1.107 | C775_RS0105610 or WP_002473921.1 or WP_017464651.1 | -
isohexadecanoyl-Diacylglycerol kinase | 1,2-Diisohexadecanoyl-sn-glycerol + ATP → ADP + H+ + 1,2-diisohexadecanoyl-sn-glycerol 3-phosphate (14-methyl-pentadecanoyl, iso-C16) | cytosol | 2.7.1.107 | C775_RS0105610 or WP_017464651.1 or WP_002473921.1 | -
isopentadecanoyl-Diacylglycerol kinase | 1,2-Diisopentadecanoyl-sn-glycerol + ATP → ADP + H+ + 1,2-diisopentadecanoyl-sn-glycerol 3-phosphate (13-methyl-tetradecanoyl, iso-C15) | cytosol | 2.7.1.107 | C775_RS0105610 or WP_017464651.1 or WP_002473921.1 | -
isotetradecanoyl-Diacylglycerol kinase | 1,2-Diisotetradecanoyl-sn-glycerol + ATP → ADP + H+ + 1,2-diisotetradecanoyl-sn-glycerol 3-phosphate (12-methyl-tridecanoyl, iso-C14) | cytosol | 2.7.1.107 | C775_RS0105610 or WP_002473921.1 or WP_017464651.1 | -
Lysophospholipase L1 (2-acylglycerophosphoethanolamine, n-C12:0) | 1-Acyl-sn-glycero-3-phosphoethanolamine (n-C12:0) + H2O → laurate + sn-Glycero-3-phosphoethanolamine + H+ | cytosol | 3.1.1.5 | WP_017464268.1 or C775_RS0101135 or C775_RS0104525 or WP_002489440.1 | -
Glycerophosphodiester phosphodiesterase (Glycerophosphoethanolamine) | sn-Glycero-3-phosphoethanolamine + H2O → Ethanolamine + Glycerol 3-phosphate + H+ | cytosol | 3.1.4.46 | (WP_017464283.1 or C775_RS0101280 or WP_017464389.1 or C775_RS0104335) or C775_RS0102525 or WP_002493951.1 | -
Lysophospholipase L1 (2-acylglycerophosphoethanolamine, n-C14:0) | 1-Acyl-sn-glycero-3-phosphoethanolamine (n-C14:0) + H2O → sn-Glycero-3-phosphoethanolamine + H+ + tetradecanoate (n-C14:0) | cytosol | 3.1.1.5 | WP_002489440.1 or WP_017464268.1 or C775_RS0104525 or C775_RS0101135 | -
Lysophospholipase L1 (2-acylglycerophosphoethanolamine, n-C14:1) | 1-Acyl-sn-glycero-3-phosphoethanolamine (n-C14:1) + H2O → sn-Glycero-3-phosphoethanolamine + H+ + tetradecenoate (n-C14:1) | cytosol | 3.1.1.5 | WP_002489440.1 or C775_RS0101135 or C775_RS0104525 or WP_017464268.1 | -
Lysophospholipase L1 (2-acylglycerophosphoethanolamine, n-C16:0) | 1-Acyl-sn-glycero-3-phosphoethanolamine (n-C16:0) + H2O → sn-Glycero-3-phosphoethanolamine + H+ + Hexadecanoate (n-C16:0) | cytosol | 3.1.1.5 | WP_002489440.1 or C775_RS0101135 or C775_RS0104525 or WP_017464268.1 | -
Lysophospholipase L1 (2-acylglycerophosphoethanolamine, n-C16:1) | 1-Acyl-sn-glycero-3-phosphoethanolamine (n-C16:1) + H2O → sn-Glycero-3-phosphoethanolamine + H+ + Hexadecenoate (n-C16:1) | cytosol | 3.1.1.5 | C775_RS0104525 or C775_RS0101135 or WP_017464268.1 or WP_002489440.1 | -
Lysophospholipase L1 (2-acylglycerophosphoethanolamine, n-C18:0) | 1-Acyl-sn-glycero-3-phosphoethanolamine (n-C18:0) + H2O → sn-Glycero-3-phosphoethanolamine + H+ + octadecanoate (n-C18:0) | cytosol | 3.1.1.5 | WP_002489440.1 or WP_017464268.1 or C775_RS0101135 or C775_RS0104525 | -
Lysophospholipase L1 (2-acylglycerophosphoethanolamine, n-C18:1) | 1-Acyl-sn-glycero-3-phosphoethanolamine (n-C18:1) + H2O → sn-Glycero-3-phosphoethanolamine + H+ + octadecenoate (n-C18:1) | cytosol | 3.1.1.5 | C775_RS0104525 or C775_RS0101135 or WP_017464268.1 or WP_002489440.1 | -
Lysophospholipase L1 (2-acylglycerophosphoglycerol, n-C12:0) | 1-Acyl-sn-glycero-3-phosphoglycerol (n-C12:0) + H2O → laurate + Glycerophosphoglycerol + H+ | cytosol | 3.1.1.5 | C775_RS0104525 or C775_RS0101135 or WP_017464268.1 or WP_002489440.1 | -
Glycerophosphodiester phosphodiesterase (Glycerophosphoglycerol) | Glycerophosphoglycerol + H2O → Glycerol 3-phosphate + Glycerol + H+ | cytosol | 3.1.4.46 | (C775_RS0101280 or WP_017464283.1 or C775_RS0104335 or WP_017464389.1) or C775_RS0102525 | -
Lysophospholipase L1 (2-acylglycerophosphoglycerol, n-C14:0) | 1-Acyl-sn-glycero-3-phosphoglycerol (n-C14:0) + H2O → Glycerophosphoglycerol + H+ + tetradecanoate (n-C14:0) | cytosol | 3.1.1.5 | C775_RS0101135 or C775_RS0104525 or WP_017464268.1 or WP_002489440.1 | -
Lysophospholipase L1 (2-acylglycerophosphoglycerol, n-C14:1) | 1-Acyl-sn-glycero-3-phosphoglycerol (n-C14:1) + H2O → Glycerophosphoglycerol + H+ + tetradecenoate (n-C14:1) | cytosol | 3.1.1.5 | WP_002489440.1 or C775_RS0101135 or C775_RS0104525 or WP_017464268.1 | -
Lysophospholipase L1 (2-acylglycerophosphoglycerol, n-C16:0) | 1-Acyl-sn-glycero-3-phosphoglycerol (n-C16:0) + H2O → Glycerophosphoglycerol + H+ + Hexadecanoate (n-C16:0) | cytosol | 3.1.1.5 | WP_002489440.1 or C775_RS0101135 or C775_RS0104525 or WP_017464268.1 | -
Lysophospholipase L1 (2-acylglycerophosphoglycerol, n-C16:1) | 1-Acyl-sn-glycero-3-phosphoglycerol (n-C16:1) + H2O → Glycerophosphoglycerol + H+ + Hexadecenoate (n-C16:1) | cytosol | 3.1.1.5 | WP_002489440.1 or WP_017464268.1 or C775_RS0101135 or C775_RS0104525 | -
Lysophospholipase L1 (2-acylglycerophosphoglycerol, n-C18:0) | 1-Acyl-sn-glycero-3-phosphoglycerol (n-C18:0) + H2O → Glycerophosphoglycerol + H+ + octadecanoate (n-C18:0) | cytosol | 3.1.1.5 | WP_002489440.1 or C775_RS0101135 or C775_RS0104525 or WP_017464268.1 | -
Lysophospholipase L1 (2-acylglycerophosphoglycerol, n-C18:1) | 1-Acyl-sn-glycero-3-phosphoglycerol (n-C18:1) + H2O → Glycerophosphoglycerol + H+ + octadecenoate (n-C18:1) | cytosol | 3.1.1.5 | WP_017464268.1 or C775_RS0101135 or C775_RS0104525 or WP_002489440.1 | -
Lysophospholipase L2 (2-acylglycerophosphotidate, n-C12:0) | 2-dodecanoyl-sn-glycerol 3-phosphate + H2O → laurate + Glycerol 3-phosphate + 2 H+ | cytosol | 3.1.1.5 | WP_002489440.1 or WP_017464268.1 or C775_RS0104525 or C775_RS0101135 | -
Lysophospholipase L2 (2-acylglycerophosphotidate, n-C14:0) | 2-tetradecanoyl-sn-glycerol 3-phosphate + H2O → Glycerol 3-phosphate + 2 H+ + tetradecanoate (n-C14:0) | cytosol | 3.1.1.5 | WP_002489440.1 or C775_RS0101135 or C775_RS0104525 or WP_017464268.1 | -
Lysophospholipase L2 (2-acylglycerophosphotidate, n-C14:1) | 2-tetradec-7-enoyl-sn-glycerol 3-phosphate + H2O → Glycerol 3-phosphate + 2 H+ + tetradecenoate (n-C14:1) | cytosol | 3.1.1.5 | WP_002489440.1 or C775_RS0101135 or C775_RS0104525 or WP_017464268.1 | -
Lysophospholipase L2 (2-acylglycerophosphotidate, n-C16:0) | 2-hexadecanoyl-sn-glycerol 3-phosphate + H2O → Glycerol 3-phosphate + 2 H+ + Hexadecanoate (n-C16:0) | cytosol | 3.1.1.5 | WP_002489440.1 or C775_RS0104525 or C775_RS0101135 or WP_017464268.1 | -
Lysophospholipase L2 (2-acylglycerophosphotidate, n-C16:1) | 2-hexadec-9-enoyl-sn-glycerol 3-phosphate + H2O → Glycerol 3-phosphate + 2 H+ + Hexadecenoate (n-C16:1) | cytosol | 3.1.1.5 | WP_017464268.1 or C775_RS0101135 or C775_RS0104525 or WP_002489440.1 | -
Lysophospholipase L2 (2-acylglycerophosphotidate, n-C18:0) | 2-octadecanoyl-sn-glycerol 3-phosphate + H2O → Glycerol 3-phosphate + 2 H+ + octadecanoate (n-C18:0) | cytosol | 3.1.1.5 | C775_RS0101135 or C775_RS0104525 or WP_017464268.1 or WP_002489440.1 | -
Lysophospholipase L2 (2-acylglycerophosphotidate, n-C18:1) | 2-octadec-11-enoyl-sn-glycerol 3-phosphate + H2O → Glycerol 3-phosphate + 2 H+ + octadecenoate (n-C18:1) | cytosol | 3.1.1.5 | C775_RS0104525 or C775_RS0101135 or WP_017464268.1 or WP_002489440.1 | -
Lysophospholipase L2 (2-acylglycerophosphoethanolamine, n-C12:0) | 2-Acyl-sn-glycero-3-phosphoethanolamine (n-C12:0) + H2O → laurate + sn-Glycero-3-phosphoethanolamine + H+ | cytosol | 3.1.1.5 | WP_017464268.1 or C775_RS0101135 or C775_RS0104525 or WP_002489440.1 | -
Lysophospholipase L2 (2-acylglycerophosphoethanolamine, n-C14:0) | 2-Acyl-sn-glycero-3-phosphoethanolamine (n-C14:0) + H2O → sn-Glycero-3-phosphoethanolamine + H+ + tetradecanoate (n-C14:0) | cytosol | 3.1.1.5 | WP_017464268.1 or C775_RS0104525 or C775_RS0101135 or WP_002489440.1 | -
Lysophospholipase L2 (2-acylglycerophosphoethanolamine, n-C14:1) | 2-Acyl-sn-glycero-3-phosphoethanolamine (n-C14:1) + H2O → sn-Glycero-3-phosphoethanolamine + H+ + tetradecenoate (n-C14:1) | cytosol | 3.1.1.5 | WP_017464268.1 or C775_RS0101135 or C775_RS0104525 or WP_002489440.1 | -
Lysophospholipase L2 (2-acylglycerophosphoethanolamine, n-C16:0) | 2-Acyl-sn-glycero-3-phosphoethanolamine (n-C16:0) + H2O → sn-Glycero-3-phosphoethanolamine + H+ + Hexadecanoate (n-C16:0) | cytosol | 3.1.1.5 | C775_RS0101135 or C775_RS0104525 or WP_017464268.1 or WP_002489440.1 | -
Lysophospholipase L2 (2-acylglycerophosphoethanolamine, n-C16:1) | 2-Acyl-sn-glycero-3-phosphoethanolamine (n-C16:1) + H2O → sn-Glycero-3-phosphoethanolamine + H+ + Hexadecenoate (n-C16:1) | cytosol | 3.1.1.5 | WP_002489440.1 or WP_017464268.1 or C775_RS0104525 or C775_RS0101135 | -
Lysophospholipase L2 (2-acylglycerophosphoethanolamine, n-C18:0) | 2-Acyl-sn-glycero-3-phosphoethanolamine (n-C18:0) + H2O → sn-Glycero-3-phosphoethanolamine + H+ + octadecanoate (n-C18:0) | cytosol | 3.1.1.5 | C775_RS0104525 or C775_RS0101135 or WP_017464268.1 or WP_002489440.1 | -
Lysophospholipase L2 (2-acylglycerophosphoethanolamine, n-C18:1) | 2-Acyl-sn-glycero-3-phosphoethanolamine (n-C18:1) + H2O → sn-Glycero-3-phosphoethanolamine + H+ + octadecenoate (n-C18:1) | cytosol | 3.1.1.5 | WP_002489440.1 or C775_RS0104525 or C775_RS0101135 or WP_017464268.1 | -
Lysophospholipase L2 (2-acylglycerophosphoglycerol, n-C12:0) | 2-Acyl-sn-glycero-3-phosphoglycerol (n-C12:0) + H2O → laurate + Glycerophosphoglycerol + H+ | cytosol | 3.1.1.5 | WP_002489440.1 or C775_RS0104525 or C775_RS0101135 or WP_017464268.1 | -
Lysophospholipase L2 (2-acylglycerophosphoglycerol, n-C14:0) | 2-Acyl-sn-glycero-3-phosphoglycerol (n-C14:0) + H2O → Glycerophosphoglycerol + H+ + tetradecanoate (n-C14:0) | cytosol | 3.1.1.5 | WP_002489440.1 or WP_017464268.1 or C775_RS0104525 or C775_RS0101135 | -
Lysophospholipase L2 (2-acylglycerophosphoglycerol, n-C14:1) | 2-Acyl-sn-glycero-3-phosphoglycerol (n-C14:1) + H2O → Glycerophosphoglycerol + H+ + tetradecenoate (n-C14:1) | cytosol | 3.1.1.5 | WP_002489440.1 or WP_017464268.1 or C775_RS0101135 or C775_RS0104525 | -
Lysophospholipase L2 (2-acylglycerophosphoglycerol, n-C16:0) | 2-Acyl-sn-glycero-3-phosphoglycerol (n-C16:0) + H2O → Glycerophosphoglycerol + H+ + Hexadecanoate (n-C16:0) | cytosol | 3.1.1.5 | WP_017464268.1 or C775_RS0101135 or C775_RS0104525 or WP_002489440.1 | -
Lysophospholipase L2 (2-acylglycerophosphoglycerol, n-C16:1) | 2-Acyl-sn-glycero-3-phosphoglycerol (n-C16:1) + H2O → Glycerophosphoglycerol + H+ + Hexadecenoate (n-C16:1) | cytosol | 3.1.1.5 | C775_RS0104525 or C775_RS0101135 or WP_017464268.1 or WP_002489440.1 | -
Lysophospholipase L2 (2-acylglycerophosphoglycerol, n-C18:0) | 2-Acyl-sn-glycero-3-phosphoglycerol (n-C18:0) + H2O → Glycerophosphoglycerol + H+ + octadecanoate (n-C18:0) | cytosol | 3.1.1.5 | WP_002489440.1 or C775_RS0104525 or C775_RS0101135 or WP_017464268.1 | -
Lysophospholipase L2 (2-acylglycerophosphoglycerol, n-C18:1) | 2-Acyl-sn-glycero-3-phosphoglycerol (n-C18:1) + H2O → Glycerophosphoglycerol + H+ + octadecenoate (n-C18:1) | cytosol | 3.1.1.5 | WP_002489440.1 or C775_RS0101135 or C775_RS0104525 or WP_017464268.1 | -